Geraniol degradation in Limosilactobacillus reuteri
Subsystem of Lactobacillus reuteri strain 107j (Tjmoutinho/Lactobacillus), a genome-scale metabolic model of Limosilactobacillus reuteri. It holds 4 reactions and 2 genes.
The model file names no subsystems; reactions are grouped by the subsystem or pathway that their identifiers have in BiGG, VMH, KEGG or MetaCyc, so a group may be only a fragment of its pathway.

1. rxn07875, EC 1.2.1.-, 1.2.1.86
   H2O + NAD + Geranial <=> NADH + 2 H+ + Geranic acid  (cytosol)
   Genes: 1598_._332_._peg_._1307

2. rxn07876, EC 1.2.1.-
   H2O + NAD + (R)-(+)-Citronellal <=> NADH + 2 H+ + Citronellate  (cytosol)
   Genes: 1598_._332_._peg_._1307

3. rxn07885, EC 1.2.1.-
   H2O + NAD + (S)-(-)-Citronellal <=> NADH + 2 H+ + Citronellate  (cytosol)
   Genes: 1598_._332_._peg_._1307

4. 3-hydroxy-5-methylhex-4-enoyl-CoA:NAD+ oxidoreductase, EC 1.1.1.35
   NAD + 3-Hydroxy-5-methylhex-4-enoyl-CoA <=> NADH + H+ + 5-Methyl-3-oxo-4-hexenoyl-CoA  (cytosol)
   Genes: 1598_._332_._peg_._940